Pantothenate and CoA biosynthesis in Helicobacter pylori 26695
Subsystem of Helicobacter pylori 26695 SEED model (ModelSEED/ProjectNotebooks), a genome-scale metabolic model of Helicobacter pylori 26695. It holds 8 reactions and 4 genes.
The model file names no subsystems; reactions are grouped by the subsystem or pathway that their identifiers have in BiGG, VMH, KEGG or MetaCyc, so a group may be only a fragment of its pathway.

- NADPH + H+ + ALCTT => NADP + 2,3-Dihydroxy-isovalerate in the cytosol. 2,3-Dihydroxy-3-methylbutanoate:NADP+ oxidoreductase (isomerizing) (EC 1.1.1.86), encoded by peg.326.
- ATP + PAN => ADP + 4-phosphopantothenate in the cytosol. ATP:pantothenate 4'-phosphotransferase (EC 2.7.1.33), encoded by unknown gene.
- CTP + L-Cysteine + 4-phosphopantothenate => PPi + CMP + (R)-4'-Phosphopantothenoyl-L-cysteine in the cytosol. phosphopantothenate-cysteine ligase (EC 6.3.2.5), encoded by unknown gene.
- H+ + (R)-4'-Phosphopantothenoyl-L-cysteine => CO2 + Phosphopantetheine in the cytosol. N-[(R)-4'-Phosphopantothenoyl]-L-cysteine carboxy-lyase (EC 4.1.1.36), encoded by unknown gene.
- ATP + Phosphopantetheine => PPi + Dephospho-CoA in the cytosol. ATP:pantetheine-4'-phosphate adenylyltransferase (EC 2.7.7.3), encoded by peg.1462.
- ATP + Dephospho-CoA => ADP + CoA in the cytosol. ATP:dephospho-CoA 3'-phosphotransferase (EC 2.7.1.24), encoded by peg.822.
- H2O + 3-Methyl-2-oxobutanoate + 5-10-Methylenetetrahydrofolate => Tetrahydrofolate + 2-Dehydropantoate in the cytosol. 5,10-Methylenetetrahydrofolate:3-methyl-2-oxobutanoate (EC 2.1.2.11), encoded by peg.1045.
- NADPH + H+ + 2-Dehydropantoate => NADP + Pantoate in the cytosol. (R)-Pantoate:NADP+ 2-oxidoreductase (EC 1.1.1.169), encoded by unknown gene.

Genes: peg.326, peg.822, peg.1045, peg.1462